# Phosphatidylethanolamine Biosynthesis PE(16:0/20:4(5Z,8Z,10E,14Z)-OH(12S)) (SMP0127190, PW128809)

Organism: Homo sapiens
Category: Metabolic

## Reactions among these elements
1. Ethanolamine + Adenosine triphosphate => O-Phosphoethanolamine + Adenosine diphosphate + Hydrogen Ion; catalysed by Choline/ethanolamine kinase (CHKA)
2. Cytidine triphosphate + O-Phosphoethanolamine => Pyrophosphate + CDP-ethanolamine; catalysed by Ethanolamine-phosphate cytidylyltransferase (PCYT2)

## Proteins
Choline/ethanolamine kinase (CHKB, Q9Y259); Ethanolamine-phosphate cytidylyltransferase (PCYT2, Q99447); PhosphatidylSerine SYnthase; Choline/EthanolaminePhosphoTransferase

## Genes in the diagram
CHKA, PTDSS1, PISD, CEPT1

## Metabolites
Adenosine diphosphate; Adenosine triphosphate; Carbon dioxide; CDP-ethanolamine; Choline; Cytidine monophosphate; Cytidine triphosphate; Ethanolamine; Hydrogen Ion; L-Serine; O-Phosphoethanolamine; Phosphatidylcholine; Pyrophosphate

## Summary
Phosphatidylethanolamines (PE) are a class of phospholipids that incorporate a phosphoric acid headgroup into a diacylglycerol backbone. They are the second most abundant phospholipid in eukaryotic cell membranes, and contrary to phosphatidylcholine, it is concentrated with phosphatidylserine in the cell membrane's inner leaflet. In Homo sapiens, there exist two phosphatidylethanolamine biosynthesis pathways. In the visualization, all enzymes that are dark green in colour are membrane-localized. The first pathway synthesizes phosphatidylethanolamine from ethanolamine via the Kennedy pathway. First, the cytosol-localized enzyme choline/ethanolamine kinase catalyzes the conversion of choline into phosphocholine. Second, choline-phosphate cytidylyltransferase, localized to the endoplasmic reticulum membrane, catalyzes the conversion of phosphocholine to CDP-choline. Last, choline/ethanolaminephosphotransferase catalyzes phosphatidylcholine biosynthesis from CDP-choline. It requires either magnesium or manganese ions as cofactors. Phosphatidylethanolamine is also synthesized from phosphatidylserine at the mitochondrial inner membrane by phosphatidylserine decarboxylase. Phosphatidylserine, itself, is synthesized using a base-exchange reaction with phosphatidylcholine. This reaction is catalyzed by phosphatidylserine synthase which is located in the endoplasmic reticulum membrane.

## References
PMID 22791820, PMID 10893425, PMID 19915674, PMID 1618328, PMID 16554811, PMID 15489334, PMID 9083101, PMID 14702039